Carbon fixation in photosynthetic organisms in Corynebacterium kroppenstedtii
Subsystem of 161879.0 (lanl/friendlyNets), a genome-scale metabolic model of Corynebacterium kroppenstedtii. It holds 3 reactions and 2 genes.
The model file names no subsystems; reactions are grouped by the subsystem or pathway that their identifiers have in BiGG, VMH, KEGG or MetaCyc, so a group may be only a fragment of its pathway.

reaction | equation | compartment | EC | gene rule | PMID
rxn01334_c0: Sedoheptulose 1,7-bisphosphate D-glyceraldehyde-3-phosphate-lyase | Sedoheptulose 1,7-bisphosphate ⇌ D-Erythrose4-phosphate + Glycerone-phosphate | cytosol | 4.1.2.-, 4.1.2.13 | QRQ64795.1 | -
rxn00785_c0: D-Fructose 6-phosphate:D-glyceraldehyde-3-phosphate glycolaldehyde transferase | D-fructose-6-phosphate + Glyceraldehyde3-phosphate ⇌ D-Xylulose5-phosphate + D-Erythrose4-phosphate | cytosol | 2.2.1.1 | QRQ66097.1 | -
rxn15060_c0: D-fructose-6-phosphate D-erythrose-4-phosphate-lyase (adding phosphate, acetyl-phosphate-forming) | 6-O-phosphonato-beta-D-fructofuranose + Phosphate → H2O + Acetylphosphate + D-Erythrose4-phosphate | cytosol | 4.1.2.22 | - | -

Genes: QRQ64795.1, QRQ66097.1